Salmonella typhimurium LT2 (ModelSEED/ProjectNotebooks): Valine, leucine and isoleucine biosynthesis
Organism: Salmonella enterica subsp. enterica serovar Typhimurium str. LT2
10 reactions and 9 genes.
The model file names no subsystems; reactions are grouped by the subsystem or pathway that their identifiers have in BiGG, VMH, KEGG or MetaCyc, so a group may be only a fragment of its pathway.

reaction | equation | compartment | EC | gene rule | PMID
rxn00904: L-Valine:pyruvate aminotransferase | L-Valine + Pyruvate ⇌ L-Alanine + 3-Methyl-2-oxobutanoate | cytosol | 2.6.1.66 | peg_3541 | -
rxn00902: 3-Carboxy-3-hydroxy-4-methylpentanoate 3-methyl-2-oxobutanoate-lyase | H2O + Acetyl-CoA + 3-Methyl-2-oxobutanoate → CoA + 2-Isopropylmalate + H+ | cytosol | 2.3.3.13, 4.1.3.12 | peg_111 | -
rxn02789: 2-Isopropylmalate hydro-lyase | 2-Isopropylmalate ⇌ H2O + 2-Isopropylmaleate | cytosol | 4.2.1.33 | peg_316 or peg_108 or peg_109 or peg_315 | -
rxn02811: 3-Isopropylmalate hydro-lyase | 3-Isopropylmalate ⇌ H2O + 2-Isopropylmaleate | cytosol | 4.2.1.33 | peg_316 or peg_108 or peg_109 or peg_315 | -
rxn03062: 3-Isopropylmalate:NAD+ oxidoreductase | 3-Isopropylmalate + NAD ⇌ NADH + 2-isopropyl-3-oxosuccinate + H+ | cytosol | 1.1.1.85 | peg_110 | -
rxn01208: 2-Oxo-4-methyl-3-carboxypentanoate decarboxylation | 2-isopropyl-3-oxosuccinate + H+ → 4MOP + CO2 | cytosol | - | none (spontaneous) | -
rxn03068: (R)-2,3-Dihydroxy-3-methylbutanoate:NADP+ oxidoreductase | 2,3-Dihydroxy-isovalerate + NADP ⇌ NADPH + 2-Oxo-3-hydroxyisovalerate + H+ | cytosol | 1.1.1.86 | peg_3774 | -
rxn03435: (R)-2,3-Dihydroxy-3-methylpentanoate:NADP+ oxidoreductase | 2,3-Dihydroxy-3-methylvalerate + NADP ⇌ NADPH + (R)-3-Hydroxy-3-methyl-2-oxopentanoate + H+ | cytosol | 1.1.1.86 | peg_3774 | -
rxn03436: (S)-2-Aceto-2-hydroxybutanoate:NADP+ oxidoreductase (isomerizing) | 2-Aceto-2-hydroxybutanoate ⇌ (R)-3-Hydroxy-3-methyl-2-oxopentanoate | cytosol | 1.1.1.86, 5.4.99.3 | peg_3774 | -
rxn03437: (R)-2,3-Dihydroxy-3-methylpentanoate hydro-lyase | 2,3-Dihydroxy-3-methylvalerate → H2O + 3MOP | cytosol | 4.2.1.9 | peg_3769 | -